ethanol degradation II in Ectocarpus
Subsystem of 16bestgem Ectocarpus sp6 SP, a genome-scale metabolic model of Ectocarpus. It holds 3 reactions and 25 genes.

- ethanol + NAD+ ⇌ acetaldehyde + NADH + H+ in the cytosol. alcohol dehydrogenase (NAD+), encoded by (Ecto_sp6_S_contig83_17520_1 and Ecto_sp6_S_contig309_9354_1) or (Ecto_sp6_S_contig5_13183_1) or (Ecto_sp6_S_contig8_17237_1) or (Ecto_sp6_S_contig13_2835_1) or (Ecto_sp6_S_contig8_17236_1) or (Ecto_sp6_S_contig8_17236_1 and Ecto_sp6_S_contig8_17237_1) or (Ecto_sp6_S_contig24_7471_1).
- acetaldehyde + H2O + NAD+ → acetate + NADH + 2 H+ in the cytosol. Acetaldehyde:NAD+ oxidoreductase, encoded by (Ecto_sp6_S_contig49_12975_1) or (Ecto_sp6_S_contig42_12065_1) or (Ecto_sp6_S_contig119_1905_1) or (Ecto_sp6_S_contig105_1004_1) or (Ecto_sp6_S_contig17_4811_1) or (Ecto_sp6_S_contig266_8085_1 and Ecto_sp6_S_contig22_6825_1) or (Ecto_sp6_S_contig17_4811_1 and Ecto_sp6_S_contig119_1905_1) or (Ecto_sp6_S_contig41_11987_1 and Ecto_sp6_S_contig41_11986_1) or (Ecto_sp6_S_contig305_9334_1 and Ecto_sp6_S_contig2_6023_1) or (Ecto_sp6_S_contig68_15735_1) or (Ecto_sp6_S_contig34_10106_1) or (Ecto_sp6_S_contig31_9420_1).
- CoA + acetate + ATP ⇌ acetyl-CoA + diphosphate + AMP in the cytosol. Acetate:CoA ligase (AMP-forming), encoded by (Ecto_sp6_S_contig46_12697_1) or (Ecto_sp6_S_contig125_2419_1) or (Ecto_sp6_S_contig18_5257_1) or (Ecto_sp6_S_contig51_13534_1).